One subsystem of Geobacillus thermoglucosidasius genome-scale model (biosustain/p-thermo), a genome-scale metabolic model of an organism or community that the file does not name: 17 reactions and 27 genes.

1. S-adenosyl-L-methionine carboxy-lyase [(5-deoxy-5-adenosyl)(3-aminopropyl)methylsulfonium-forming], EC 4.1.1.50
   S-Adenosyl-L-methionine + H+ → CO2 + S-Adenosylmethioninamine  (cytosol)
   Genes: RTMO05019

2. S-adenosylmethioninamine:putrescine 3-aminopropyltransferase, EC 2.5.1.16
   Putrescine + S-Adenosylmethioninamine → 5'-Methylthioadenosine + Spermidine + H+  (cytosol)
   Genes: RTMO02500 or RTMO00998

3. S-adenosylmethioninamine:spermidine 3-aminopropyltransferase, EC 2.5.1.22
   Spermidine + S-Adenosylmethioninamine → 5'-Methylthioadenosine + Spermine + H+  (cytosol)
   Genes: RTMO02500 or RTMO00998

4. L-Arginine amidinohydrolase, EC 3.5.3.1
   H2O + L-Arginine → L-Ornithine + Urea  (cytosol)
   Genes: RTMO03233

5. L-Ornithine:2-oxo-acid aminotransferase, EC 2.6.1.13
   2-Oxoglutarate + L-Ornithine ⇌ L-Glutamate + L-Glutamate 5-semialdehyde  (cytosol)
   Genes: RTMO02760

6. L-glutamate gamma-semialdehyde:NAD+ oxidoreductase, EC 1.2.1.88
   H2O + NAD+ + L-Glutamate 5-semialdehyde → L-Glutamate + NADH + 2 H+  (cytosol)
   Genes: RTMO00400

7. ATP:L-glutamate 5-phosphotransferase, EC 2.7.2.11
   ATP + L-Glutamate + H+ → ADP + L-Glutamyl  (cytosol)
   Genes: RTMO01984

8. L-glutamate-5-semialdehyde:NADP+ 5-oxidoreductase (phosphorylating), EC 1.2.1.41
   NADPH + L-Glutamyl → L-Glutamate 5-semialdehyde + NADP+ + Orthophosphate  (cytosol)
   Genes: RTMO02636

9. L-glutamate 5-semialdehyde dehydratase (spontaneous)
   L-Glutamate 5-semialdehyde → H2O + H+ + (S)-1-Pyrroline-5-carboxylate  (cytosol)

10. (S)-1-pyrroline-5-carboxylate:NAD+ oxidoreductase, EC 1.5.1.12, 1.2.1.88
   2 H2O + NAD+ + (S)-1-Pyrroline-5-carboxylate → L-Glutamate + NADH + H+  (cytosol)
   Genes: RTMO00400

11. L-Proline:NADP+ 5-oxidoreductase, EC 1.5.1.2
   NADPH + H+ + (S)-1-Pyrroline-5-carboxylate → L-Proline + NADP+  (cytosol)
   Genes: RTMO01118

12. L-proline:quinone oxidoreductase, EC 1.5.5.2
   Menaquinone + L-Proline → Menaquinol + (S)-1-Pyrroline-5-carboxylate  (cytosol)

13. L-arginine carboxy-lyase (agmatine-forming), EC 4.1.1.19
   L-Arginine + H+ → CO2 + Agmatine  (cytosol)
   Genes: RTMO02919 or RTMO02204

14. Agmatine amidinohydrolase, EC 3.5.3.11
   H2O + Agmatine → Putrescine + Urea  (cytosol)
   Genes: RTMO00999 or RTMO01692

15. putrescine:pyruvate aminotransferase, EC 2.6.1.113
   Putrescine + Pyruvate ⇌ 4-Aminobutanal + L-Alanine  (cytosol)
   Genes: RTMO02555 or RTMO03134 or RTMO01478 or RTMO03129 or RTMO00859

16. 4-Aminobutyraldehyde:NAD+ oxidoreductase, EC 1.2.1.3
   H2O + 4-Aminobutanal + NADP+ → 4-Aminobutanoate + NADPH + 2 H+  (cytosol)
   Genes: RTMO03923 or RTMO02577 or RTMO02613 or RTMO03151 or RTMO02625 or RTMO01884 or RTMO00551

17. 4-aminobutyraldehyde:NAD+ oxidoreductase, EC 1.2.1.19, 1.2.1.3, 1.2.1.-
   H2O + NAD+ + 4-Aminobutanal → 4-Aminobutanoate + NADH + 2 H+  (cytosol)
   Genes: RTMO02577 or RTMO03535 or RTMO02613 or RTMO03923 or RTMO01884 or RTMO02625 or RTMO03151 or RTMO01301 or RTMO00551

Subsystem: 00330 - Arginine and proline metabolism